A KEGG organism pathway
Organism: Arthrobacter sp. NyZ413 (Prokaryotes > Bacteria > Actinomycetota > Arthrobacter)
Projected from a reference pathway through KEGG orthologs, so not all of it need apply to this organism.

Reaction sequence 1 (genes listed for only part of it)
(1) Sulfur-carrier protein => Adenylyl-[sulfur-carrier protein]. Reaction R07459. No gene is listed for this step.
(2) Adenylyl-[sulfur-carrier protein] => Thiocarboxy-[sulfur-carrier protein]. Reaction R07461. No gene is listed for this step.
(3) New starting compound: Glycine => Iminoglycine. Glycine + Oxygen <=> Iminoglycine + Hydrogen peroxide (R07463, EC 1.4.3.19). Catalysed by glycine oxidase: thiO (ABCW42_14520).
(4) 1-Deoxy-D-xylulose 5-phosphate + Iminoglycine + Thiocarboxy-[sulfur-carrier protein] => 2-[(2R,5Z)-2-Carboxy-4-methylthiazol-5(2H)-ylidene]ethyl phosphate. 1-Deoxy-D-xylulose 5-phosphate + Iminoglycine + Thiocarboxy-[sulfur-carrier protein] <=> 2-[(2R,5Z)-2-Carboxy-4-methylthiazol-5(2H)-ylidene]ethyl phosphate + Sulfur-carrier protein + 2 H2O (R10247, EC 2.8.1.10). Catalysed by thiazole synthase: ABCW42_14510.
(5) 2-[(2R,5Z)-2-Carboxy-4-methylthiazol-5(2H)-ylidene]ethyl phosphate => 2-(2-Carboxy-4-methylthiazol-5-yl)ethyl phosphate. Reaction R09977. No gene is listed for this step.
(6) New starting compound: Aminoimidazole ribotide => 4-Amino-2-methyl-5-(phosphooxymethyl)pyrimidine. Aminoimidazole ribotide + S-Adenosyl-L-methionine <=> 4-Amino-2-methyl-5-(phosphooxymethyl)pyrimidine + 5'-Deoxyadenosine + L-Methionine + Formate + CO (R03472, EC 4.1.99.17). Catalysed by phosphomethylpyrimidine synthase: thiC (ABCW42_13055).
(7) 4-Amino-2-methyl-5-(phosphooxymethyl)pyrimidine => 4-Amino-5-hydroxymethyl-2-methylpyrimidine diphosphate. ATP + 4-Amino-2-methyl-5-(phosphooxymethyl)pyrimidine <=> ADP + 4-Amino-5-hydroxymethyl-2-methylpyrimidine diphosphate (R04509, EC 2.7.4.7). Catalysed by hydroxymethylpyrimidine kinase / phosphomethylpyrimidine kinase / thiamine-phosphate diphosphorylase: thiD (ABCW42_12620).
(8) 4-Amino-5-hydroxymethyl-2-methylpyrimidine diphosphate + 2-(2-Carboxy-4-methylthiazol-5-yl)ethyl phosphate => Thiamin monophosphate. 4-Amino-5-hydroxymethyl-2-methylpyrimidine diphosphate + 2-(2-Carboxy-4-methylthiazol-5-yl)ethyl phosphate <=> Thiamin monophosphate + Diphosphate + CO2 (R10712, EC 2.5.1.3). Catalysed by thiamine-phosphate pyrophosphorylase: thiE (ABCW42_14525); hydroxymethylpyrimidine kinase / phosphomethylpyrimidine kinase / thiamine-phosphate diphosphorylase: thiD.
(9) Thiamin monophosphate => Thiamin diphosphate. ATP + Thiamin monophosphate <=> ADP + Thiamin diphosphate (R00617, EC 2.7.4.16). Catalysed by thiamine-monophosphate kinase: thiL (ABCW42_13150).

Reaction sequence 2 (genes listed for only part of it)
(1) 5-(2-Hydroxyethyl)-4-methylthiazole => 4-Methyl-5-(2-phosphooxyethyl)thiazole. Reaction R04448. No gene is listed for this step.
(2) New starting compound: 4-Amino-5-hydroxymethyl-2-methylpyrimidine => 4-Amino-2-methyl-5-(phosphooxymethyl)pyrimidine. ATP + 4-Amino-5-hydroxymethyl-2-methylpyrimidine <=> ADP + 4-Amino-2-methyl-5-(phosphooxymethyl)pyrimidine (R03471, EC 2.7.1.49). Catalysed by hydroxymethylpyrimidine kinase / phosphomethylpyrimidine kinase / thiamine-phosphate diphosphorylase: thiD.
(3) 4-Amino-2-methyl-5-(phosphooxymethyl)pyrimidine => 4-Amino-5-hydroxymethyl-2-methylpyrimidine diphosphate. Reaction R04509 (thiD), as in step 7 of reaction sequence 1.
(4) 4-Amino-5-hydroxymethyl-2-methylpyrimidine diphosphate + 4-Methyl-5-(2-phosphooxyethyl)thiazole => Thiamin monophosphate. 4-Amino-5-hydroxymethyl-2-methylpyrimidine diphosphate + 4-Methyl-5-(2-phosphooxyethyl)thiazole <=> Diphosphate + Thiamin monophosphate (R03223, EC 2.5.1.3). Catalysed by thiamine-phosphate pyrophosphorylase: thiE; hydroxymethylpyrimidine kinase / phosphomethylpyrimidine kinase / thiamine-phosphate diphosphorylase: thiD.

Further reactions
  Thiamin diphosphate => Thiamin triphosphate. Thiamin diphosphate + ADP <=> Thiamin triphosphate + AMP (R11319, EC 2.7.4.3). Catalysed by adenylate kinase: ABCW42_15480, ABCW42_17450, ABCW42_21710.
  D-Glyceraldehyde 3-phosphate + Pyruvate => 1-Deoxy-D-xylulose 5-phosphate. Pyruvate + D-Glyceraldehyde 3-phosphate <=> 1-Deoxy-D-xylulose 5-phosphate + CO2 (R05636, EC 2.2.1.7). Catalysed by 1-deoxy-D-xylulose-5-phosphate synthase: dxs (ABCW42_08365).
  [Enzyme]-cysteine + L-Cysteine => [Enzyme]-S-sulfanylcysteine. [Enzyme]-cysteine + L-Cysteine <=> [Enzyme]-S-sulfanylcysteine + L-Alanine (R07460, EC 2.8.1.7). Catalysed by cysteine desulfurase: ABCW42_13380, ABCW42_14245.

Other genes on the map
  rsgA (ABCW42_13875): (GenBank) ribosome small subunit-dependent GTPase

The pathway described above: Thiamine metabolism - Arthrobacter sp. NyZ413
KEGG pathway artn00730
Class: Metabolism > Metabolism of cofactors and vitamins
